Pathway: Exopolysaccharide biosynthesis - Erwinia pyrifoliae Ep1/96
KEGG pathway epy00543
Organism: Erwinia pyrifoliae Ep1/96 (Prokaryotes > Bacteria > Enterobacteria > Erwinia)
Derived from the reference map by orthology, which does not show that the pathway is active here.
Class: Metabolism > Glycan biosynthesis and metabolism

[Genes]
cysE (EpC_01030): Serine acetyltransferase [K00640; EC 2.3.1.30]
wecA (EpC_01850): Undecaprenyl-phosphate alpha-N-acetylglucosaminyl 1-phosphate transferase [K02851; EC 2.7.8.33, 2.7.8.35]
wecG (EpC_01960): Probable UDP-N-acetyl-D-mannosaminuronic acid transferase [K02852; EC 2.4.1.180]
wecF (EpC_01940): 4-alpha-L-fucosyltransferase [K12582; EC 2.4.1.325]
EpC_17790: exopolysaccharide production protein ExoZ [K16568]
exoZ (EpC_17810): exopolysaccharide production protein ExoZ [K16568]
wceB (EpC_13890): amylovoran/stewartan biosynthesis glycosyltransferase AmsB/CpsE [K16700; EC 2.4.-.-]
wceN (EpC_13910): amylovoran biosynthesis glycosyltransferase AmsD [K16701; EC 2.4.-.-]
wceM (EpC_13920): amylovoran biosynthesis glycosyltransferase AmsE [K16702; EC 2.4.-.-]
wcaL (EpC_13950): colanic acid/amylovoran/stewartan biosynthesis glycosyltransferase WcaL/AmsK/CpsK [K16703; EC 2.4.-.-]
wcaK (EpC_13940): colanic acid/amylovoran biosynthesis protein WcaK/AmsJ [K16710]
